Gut microbiome atlas model msp_0115c: Phenylalanine metabolism
Organism: Lachnoclostridium phytofermentans 2 (metagenomic species pangenome msp_0115c)
10 reactions.
The model file names no subsystems; reactions are grouped by the subsystem or pathway that their identifiers have in BiGG, VMH, KEGG or MetaCyc, so a group may be only a fragment of its pathway.

reaction | equation | compartment | EC | gene rule | PMID
rxn00171: acetaldehyde:NAD+ oxidoreductase (CoA-acetylating) | NAD + CoA + Acetaldehyde → NADH + Acetyl-CoA + H+ | cytosol | 1.2.1.10 | - | -
rxn00493: L-Phenylalanine:2-oxoglutarate aminotransferase | 2-Oxoglutarate + L-Phenylalanine ⇌ L-Glutamate + Phenylpyruvate | cytosol | 2.6.1.1, 2.6.1.1, 2.6.1.9, 2.6.1.5, 2.6.1.57, 2.6.1.58, 2.6.1.9 | - | -
rxn00999: Phenylpyruvate:oxygen oxidoreductase (hydroxylating,decarboxylating) | O2 + Phenylpyruvate → CO2 + 2-Hydroxyphenylacetate | cytosol | 1.13.11.27 | - | -
rxn00497: L-Phenylalanine carboxy-lyase | L-Phenylalanine + H+ → CO2 + Phenethylamine | cytosol | 4.1.1.28, 4.1.1.53 | - | -
rxn01426: S-Adenosyl-L-methionine:caffeoyl-CoA 3-O-methyltransferase | S-Adenosyl-L-methionine + Caffeoyl-CoA → S-Adenosyl-homocysteine + H+ + Feruloyl-CoA | cytosol | 2.1.1.104 | - | -
rxn01610: Phenylpropanoate:NAD+ delta2-oxidoreductase | NADH + H+ + (E)-Cinnamate → NAD + Phenylpropanoate | cytosol | 1.3.1.31 | - | -
rxn01842: Phenylacetate:CoA ligase | ATP + CoA + PACT → PPi + AMP + Phenylacetyl-CoA | cytosol | 6.2.1.30 | - | -
rxn01895: 2-hydroxy-6-ketonona-2,4-dienedioic acid hydrolase | H2O + 2-Hydroxy-6-oxonona-2,4-diene-1,9-dioate → Succinate + H+ + Oxopent-4-enoate | cytosol | 3.7.1.- | - | -
rxn04604: 2-hydroxy-6-ketononotrienedioate hydrolase | H2O + 2-Hydroxy-6-ketononatrienedioate → H+ + Fumarate + Oxopent-4-enoate | cytosol | 3.7.1.- | - | -
rxn04750: (S)-3-hydroxyacyl-CoA:NAD+ oxidoreductase | NADH + H+ + 3-Oxoadipyl-CoA → NAD + (3S)-3-Hydroxyadipyl-CoA | cytosol | 1.1.1.35 | - | -